One subsystem of EMBL GEMs Lactobacillus parabrevis ATCC 53295 RODS DW, a genome-scale metabolic model of Lactobacillus parabrevis ATCC 53295 RODS DW: 7 reactions and 5 genes.
The model file names no subsystems; reactions are grouped by the subsystem or pathway that their identifiers have in BiGG, VMH, KEGG or MetaCyc, so a group may be only a fragment of its pathway.

1. Alanine racemase, EC 5.1.1.1
   L-Alanine <=> D-Alanine  (cytosol)
   Genes: WP_020090456.1

2. L-asparaginase, EC 3.5.1.38
   L-Asparagine + H2O => L-Aspartate + Ammonium  (periplasm)

3. L-asparaginase, EC 3.5.1.38
   L-Asparagine + H2O => L-Aspartate + Ammonium  (cytosol)
   Genes: WP_020089797.1

4. Asparagine synthase (glutamine-hydrolysing), EC 6.3.5.4
   L-Aspartate + ATP + L-Glutamine + H2O => AMP + L-Asparagine + L-Glutamate + H+ + Diphosphate  (cytosol)
   Genes: WP_020089232.1

5. Aspartate transaminase, EC 2.6.1.1
   2-Oxoglutarate + L-Aspartate <=> L-Glutamate + Oxaloacetate  (cytosol)
   Genes: WP_020089271.1

6. E L-alanine-alpha-keto acid aminotransferase, EC 2.6.1.12
   L-Alanine + Oxaloacetate <=> L-Aspartate + Pyruvate  (cytosol)

7. Asparagine synthetase, EC 6.3.1.1
   L-Aspartate + ATP + Ammonium => AMP + L-Asparagine + H+ + Diphosphate  (cytosol)
   Genes: asnA

Genes: WP_020090456.1, WP_020089797.1, WP_020089232.1, asnA, WP_020089271.1

Subsystem: Alanine and Aspartate Metabolism